One subsystem of Model Exported from COBRA Toolbox (duartetorreserick/Genome-scale_metabolic_reconstruction), a genome-scale metabolic model of an organism or community that the file does not name: 7 reactions and 21 genes.
The model file names no subsystems; reactions are grouped by the subsystem or pathway that their identifiers have in BiGG, VMH, KEGG or MetaCyc, so a group may be only a fragment of its pathway.

1. D-Ribose-5-phosphate ketol-isomerase, EC 5.3.1.6
   D-ribose 5-phosphate <-> D-ribulose 5-phosphate  (cytosol)
   Genes: G_PHVUL.007G036500 or G_PHVUL.006G099800 or G_PHVUL.006G122300 or G_PHVUL.006G100600 or G_PHVUL.002G234600
   Rhea 14660; KEGG R01056

2. D-Ribulose-5-phosphate 3-epimerase, EC 5.1.3.1
   D-ribulose 5-phosphate <-> D-xylulose 5-phosphate  (cytosol)
   Genes: G_PHVUL.003G188800 or G_PHVUL.001G095400
   Rhea 13680; KEGG R01529

3. ATP:D-ribulose-5-phosphate 1-phosphotransferase, EC 2.7.1.19
   ATP + D-ribulose 5-phosphate -> H+ + ADP + D-ribulose-1,5-bisphosphate  (cytosol)
   Genes: G_PHVUL.002G133100
   Rhea 19368; KEGG R01523

4. D-Ribulose 1,5-bisphosphate carboxy-lyase (dimerizing), EC 4.1.1.39
   H2O + CO2 + D-ribulose-1,5-bisphosphate -> 2 H+ + 2 3-phospho-D-glycerate  (cytosol)
   Genes: G_PHVUL.003G029300 or G_PHVUL.009G144500 or G_PHVUL.011G089000 or G_PHVUL.004G064800 or G_PHVUL.004G073400 or G_PHVUL.004G121633 or G_PHVUL.004G073450
   Rhea 23124; KEGG R00024

5. Sedoheptulose 1,7-bisphosphate D-glyceraldehyde-3-phosphate-lyase, EC 4.1.2.-
   glycerone phosphate + D-erythrose 4-phosphate -> D-sedoheptulose 1,7-bisphosphate  (cytosol)
   Rhea 30170; KEGG R01829

6. Sedoheptulose 1,7-bisphosphate 1-phosphohydrolase, EC 3.1.3.37
   H2O + D-sedoheptulose 1,7-bisphosphate -> phosphate + D-sedoheptulose 7-phosphate  (cytosol)
   Genes: G_PHVUL.001G240200
   Rhea 17462; KEGG R01845

7. D-fructose 1,6-diphosphatase, EC 3.1.3.11
   H2O + beta-D-fructose 1,6-bisphosphate -> phosphate + beta-D-fructofuranose 6-phosphate  (cytosol)
   Genes: G_PHVUL.008G112000 or G_PHVUL.004G095800 or G_PHVUL.004G128900 or G_PHVUL.007G079500 or G_PHVUL.002G213400
   Rhea 11065; KEGG R00762

Subsystem: Calvin-Benson-Bassham cycle